One subsystem of Path2Models BMID000000140761, a genome-scale metabolic model of Prochlorococcus marinus (strain MIT 9303): 1 reaction and 1 gene.
The model assigns no subsystems; reactions are grouped by the KEGG pathway of their KEGG reaction, so a group may be only a fragment of its pathway. Arrows are two-way because the pipeline did not curate directions.

reaction | equation | compartment | EC | gene rule | PMID
phenylacetonitrile aminohydrolase | 2 H2O + phenylacetonitrile ⇌ NH4(+) + phenylacetate | intracellular | 3.5.5.1 | P9303_18921 | -

Subsystem: Styrene degradation